One subsystem of Pseudomonas_aeruginosa_PA7_SEED_model (liaochen1988/Source_code_for_Pseudomonas_Metabolomics_Paper), a genome-scale metabolic model of Pseudomonas paraeruginosa PA7: 3 reactions and 16 genes.
The model file names no subsystems; reactions are grouped by the subsystem or pathway that their identifiers have in BiGG, VMH, KEGG or MetaCyc, so a group may be only a fragment of its pathway.

1. ATP:glycerol 3-phosphotransferase, EC 2.7.1.30
   ATP + Glycerol <-> ADP + H+ + Glycerol-3-phosphate  (cytosol_0)
   Genes: fig|287.6657.peg.1535 or fig|287.6657.peg.2094 or fig|287.6657.peg.1538

2. Glycerol:NAD+ oxidoreductase, EC 1.1.1.-, 1.1.1.1, 1.1.1.21
   NAD + Glycerol <-> NADH + H+ + D-Glyceraldehyde  (cytosol_0)
   Genes: fig|287.6657.peg.2918 or fig|287.6657.peg.3254 or fig|287.6657.peg.6107 or fig|287.6657.peg.3855 or fig|287.6657.peg.5833 or fig|287.6657.peg.3141

3. D-Glyceraldehyde:NAD+ oxidoreductase, EC 1.2.1.3
   H2O + NAD + D-Glyceraldehyde -> NADH + 2 H+ + Glycerate  (cytosol_0)
   Genes: fig|287.6657.peg.3260 or fig|287.6657.peg.462 or fig|287.6657.peg.3135 or fig|287.6657.peg.310 or fig|287.6657.peg.5989 or fig|287.6657.peg.3856 or fig|287.6657.peg.1066

Genes: fig|287.6657.peg.1535, fig|287.6657.peg.2094, fig|287.6657.peg.1538, fig|287.6657.peg.2918, fig|287.6657.peg.3254, fig|287.6657.peg.6107, fig|287.6657.peg.3855, fig|287.6657.peg.5833, fig|287.6657.peg.3141, fig|287.6657.peg.3260, fig|287.6657.peg.462, fig|287.6657.peg.3135, fig|287.6657.peg.310, fig|287.6657.peg.5989, fig|287.6657.peg.3856, fig|287.6657.peg.1066

Subsystem: Glycerolipid metabolism